Pathway: Base excision repair - Aquimarina sp. TRL1
KEGG pathway aqr03410
Organism: Aquimarina sp. TRL1 (Prokaryotes > Bacteria > Bacteroidota > Aquimarina)
Genes are placed on KEGG's reference pathway by orthology. The organism may not use every step.
Only part of this genome's gene assignments is listed here.
Class: Genetic Information Processing > Replication and repair

Base excision repair (BER) is the predominant DNA damage repair pathway for the processing of small base lesions, derived from oxidation and alkylation damages. BER is normally defined as DNA repair initiated by lesion-specific DNA glycosylases and completed by either of the two sub-pathways: short-patch BER where only one nucleotide is replaced and long-patch BER where 2-13 nucleotides are replaced. Each sub-pathway of BER relies on the formation of protein complexes that assemble at the site of the DNA lesion and facilitate repair in a coordinated fashion. This process of complex formation appears to provide an increase in specificity and efficiency to the BER pathway, thereby facilitating the maintenance of genome integrity by preventing the accumulation of highly toxic repair intermediates.

## Genes
  xth (HN014_06275): exodeoxyribonuclease III [K01142; EC 3.1.11.2]
  ligA (HN014_22065): DNA ligase (NAD+) [K01972; EC 6.5.1.2]
  polA (HN014_09425): DNA polymerase I [K02335; EC 2.7.7.7]
  mutY (HN014_06020): A/G-specific adenine glycosylase [K03575; EC 3.2.2.31]
  ung (HN014_18825): uracil-DNA glycosylase [K03648; EC 3.2.2.27]
  recJ (HN014_06565): single-stranded-DNA-specific exonuclease [K07462; EC 3.1.-.-]
